Lactobacillus taiwanensis DSM 21401 (Tjmoutinho/Lactobacillus): Pyrimidine metabolism
Organism: Lactobacillus taiwanensis DSM 21401
37 reactions and 33 genes.
The model file names no subsystems; reactions are grouped by the subsystem or pathway that their identifiers have in BiGG, VMH, KEGG or MetaCyc, so a group may be only a fragment of its pathway.

1. ATP:CMP phosphotransferase, EC 2.7.4.14, 2.7.4.25
   ATP + CMP + H+ <-> ADP + CDP  (cytosol)
   Genes: 1423809_._3_._peg_._1034

2. 2'-Deoxycytidine diphosphate:oxidized-thioredoxin 2'-oxidoreductase, EC 1.17.4.1
   CDP + trdrd -> H2O + dCDP + trdox  (cytosol)
   Genes: 1423809_._3_._peg_._1471

3. ATP:dCMP phosphotransferase, EC 2.7.4.14, 2.7.4.25
   ATP + H+ + dCMP <-> ADP + dCDP  (cytosol)
   Genes: 1423809_._3_._peg_._1034

4. NADPH:oxidized-thioredoxin oxidoreductase, EC 1.6.4.5, 1.8.1.9
   NADPH + H+ + trdox <-> NADP + trdrd  (cytosol)
   Genes: 1423809_._3_._peg_._123 or 1423809_._3_._peg_._1338

5. 2'-Deoxyuridine 5'-triphosphate:oxydized-thioredoxin 2'-oxidoreductase, EC 1.17.4.2
   CTP + trdrd -> H2O + dCTP + trdox  (cytosol)
   Genes: 1423809_._3_._peg_._713

6. dCTP aminohydrolase (dUMP-forming), EC 3.5.4.30
   2 H2O + dCTP <-> PPi + NH3 + H+ + dUMP  (cytosol)
   Genes: 1423809_._3_._peg_._845

7. ATP:deoxyuridine 5'-phosphotransferase, EC 2.7.1.21
   ATP + Deoxyuridine <-> ADP + H+ + dUMP  (cytosol)
   Genes: 1423809_._3_._peg_._1207

8. ATP:dUMP phosphotransferase, EC 2.7.4.4, 2.7.4.9
   ATP + H+ + dUMP <-> ADP + dUDP  (cytosol)
   Genes: 1423809_._3_._peg_._151

9. 5,10-Methylenetetrahydrofolate:dUMP C-methyltransferase, EC 2.1.1.45
   5-10-Methylenetetrahydrofolate + dUMP -> dTMP + Dihydrofolate  (cytosol)
   Genes: 1423809_._3_._peg_._437

10. ATP:thymidine 5'-phosphotransferase, EC 2.7.1.21
   ATP + Thymidine <-> ADP + H+ + dTMP  (cytosol)
   Genes: 1423809_._3_._peg_._1207

11. ATP:dTMP phosphotransferase, EC 2.7.4.12, 2.7.4.13, 2.7.4.9
   ATP + H+ + dTMP <-> ADP + dTDP  (cytosol)
   Genes: 1423809_._3_._peg_._44

12. 2'-Deoxyuridine 5'-triphosphate:oxydized-thioredoxin 2'-oxidoreductase, EC 1.17.4.2
   UTP + trdrd -> H2O + dUTP + trdox  (cytosol)
   Genes: 1423809_._3_._peg_._713

13. dUTP nucleotidohydrolase, EC 3.6.1.19, 3.6.1.23
   H2O + dUTP -> PPi + 2 H+ + dUMP  (cytosol)
   Genes: 1423809_._3_._peg_._6

14. 2'-Deoxyuridine 5'-diphosphate:oxidized-thioredoxin 2'-oxidoreductase, EC 1.17.4.1
   UDP + trdrd -> H2O + dUDP + trdox  (cytosol)
   Genes: 1423809_._3_._peg_._1471

15. dCMP aminohydrolase, EC 3.5.4.12
   H2O + H+ + dCMP -> NH3 + dUMP  (cytosol)
   Genes: 1423809_._3_._peg_._644

16. Orotidine-5'-phosphate:diphosphate phospho-alpha-D-ribosyl-transferase, EC 2.4.2.10
   PRPP + Orotate -> PPi + H+ + Orotidylic acid  (cytosol)
   Genes: 1423809_._3_._peg_._790

17. orotidine-5'-phosphate carboxy-lyase (UMP-forming), EC 4.1.1.23
   H+ + Orotidylic acid -> CO2 + UMP  (cytosol)
   Genes: 1423809_._3_._peg_._791

18. GTP:uridine 5'-phosphotransferase, EC 2.7.1.48
   GTP + Uridine <-> GDP + H+ + UMP  (cytosol)
   Genes: 1423809_._3_._peg_._259

19. ATP:UMP phosphotransferase, EC 2.7.4.14, 2.7.4.22, 2.7.4.4
   ATP + H+ + UMP <-> ADP + UDP  (cytosol)
   Genes: 1423809_._3_._peg_._524 or 1423809_._3_._peg_._151

20. ATP:uridine 5'-phosphotransferase, EC 2.7.1.48
   ATP + Uridine <-> ADP + H+ + UMP  (cytosol)
   Genes: 1423809_._3_._peg_._259

21. ITP:uridine 5'-phosphotransferase, EC 2.7.1.48
   ITP + Uridine <-> H+ + IDP + UMP  (cytosol)
   Genes: 1423809_._3_._peg_._259

22. ITP:cytidine 5'-phosphotransferase, EC 2.7.1.48
   ITP + Cytidine <-> CMP + H+ + IDP  (cytosol)
   Genes: 1423809_._3_._peg_._1034

23. (S)-Dihydroorotate amidohydrolase, EC 3.5.2.3
   H2O + S-Dihydroorotate <-> H+ + N-Carbamoyl-L-aspartate  (cytosol)
   Genes: 1423809_._3_._peg_._795

24. GTP:cytidine 5'-phosphotransferase, EC 2.7.1.-, 2.7.1.48
   GTP + Cytidine <-> GDP + CMP + H+  (cytosol)
   Genes: 1423809_._3_._peg_._259

25. 2',3'-Cyclic CMP 3'-nucleotidohydrolase, EC 3.1.4.16
   H2O + 2',3'-Cyclic CMP -> H+ + 3'-CMP  (cytosol)
   Genes: 1423809_._3_._peg_._1047

26. 2',3'-Cyclic UMP 3'-nucleotidohydrolase, EC 3.1.4.16
   H2O + 2',3'-Cyclic UMP -> H+ + 3'-UMP  (cytosol)
   Genes: 1423809_._3_._peg_._1047

27. UTP:L-glutamine amido-ligase (ADP-forming), EC 6.3.4.2
   H2O + ATP + L-Glutamine + UTP -> ADP + Phosphate + L-Glutamate + CTP + 2 H+  (cytosol)
   Genes: 1423809_._3_._peg_._620

28. UTP:ammonia ligase(ADP-forming), EC 6.3.4.2
   ATP + NH3 + UTP <-> ADP + Phosphate + CTP + 2 H+  (cytosol)
   Genes: 1423809_._3_._peg_._620

29. hydrogen-carbonate:L-glutamine amido-ligase (ADP-forming, carbamate-phosphorylating), EC 6.3.5.5
   H2O + 2 ATP + L-Glutamine + H2CO3 -> 2 ADP + Phosphate + L-Glutamate + 2 H+ + Carbamoylphosphate  (cytosol)
   Genes: (1423809_._3_._peg_._796 or 1423809_._3_._peg_._882) and (1423809_._3_._peg_._797 or 1423809_._3_._peg_._883)

30. Carbamoyl-phosphate:L-aspartate carbamoyltransferase, EC 2.1.3.2
   L-Aspartate + Carbamoylphosphate -> Phosphate + H+ + N-Carbamoyl-L-aspartate  (cytosol)
   Genes: 1423809_._3_._peg_._794

31. ATP:cytidine 5'-phosphotransferase, EC 2.7.1.-, 2.7.1.213, 2.7.1.48
   ATP + Cytidine <-> ADP + CMP + H+  (cytosol)
   Genes: 1423809_._3_._peg_._259

32. UTP:cytidine 5'-phosphotransferase, EC 2.7.1.48
   UTP + Cytidine <-> UDP + CMP + H+  (cytosol)
   Genes: 1423809_._3_._peg_._259

33. Deoxycytidine aminohydrolase, EC 3.5.4.14, 3.5.4.5
   H2O + H+ + Deoxycytidine -> NH3 + Deoxyuridine  (cytosol)
   Genes: 1423809_._3_._peg_._845 or 1423809_._3_._peg_._158

34. Cytidine aminohydrolase, EC 3.5.4.5
   H2O + H+ + Cytidine -> NH3 + Uridine  (cytosol)
   Genes: 1423809_._3_._peg_._845 or 1423809_._3_._peg_._158

35. Uridine:phosphate alpha-D-ribosyltransferase, EC 2.4.2.2, 2.4.2.3
   Phosphate + Uridine <-> Uracil + Ribose 1-phosphate  (cytosol)
   Genes: 1423809_._3_._peg_._852 or 1423809_._3_._peg_._853

36. uracil hydro-lyase (adding D-ribose 5-phosphate;pseudouridine-5'-phosphate-forming), EC 3.2.-.-, 4.2.1.70
   Uracil + ribose-5-phosphate -> H2O + Pseudouridine 5'-phosphate  (cytosol)
   Genes: 1423809_._3_._peg_._1037 and 1423809_._3_._peg_._1179 and 1423809_._3_._peg_._881

37. UMP:diphosphate phospho-alpha-D-ribosyltransferase, EC 2.4.2.9
   Uracil + PRPP -> PPi + H+ + UMP  (cytosol)
   Genes: (1423809_._3_._peg_._793 or 1423809_._3_._peg_._798) and 1423809_._3_._peg_._1203